One subsystem of SRR9219875.asm1 (Gibbons-Lab/2021_microbiome_course_data), a genome-scale metabolic model of an organism or community that the file does not name: 3 reactions and 3 genes.
The model file names no subsystems; reactions are grouped by the subsystem or pathway that their identifiers have in BiGG, VMH, KEGG or MetaCyc, so a group may be only a fragment of its pathway.

1. UDP-N-acetylglucosamine diphosphorylase
   N-Acetyl-D-glucosamine 1-phosphate + UTP + H+ => Diphosphate + UDP-N-acetyl-D-glucosamine  (cytosol)
   Genes: k141_29_4

2. UDP-N-acetylglucosamine 1-carboxyvinyltransferase
   Phosphoenolpyruvate + UDP-N-acetyl-D-glucosamine => Phosphate + UDP-N-acetyl-3-O-(1-carboxyvinyl)-D-glucosamine  (cytosol)
   Genes: k141_49_2

3. UDP-N-acetylglucosamine-N-acetylmuramyl-(pentapeptide)pyrophosphoryl-undecaprenol N-acetylglucosamine transferase
   Undecaprenyl-diphospho-N-acetylmuramoyl-L-alanyl-gamma-D-glutamyl-L-lysyl-D-alanyl-D-alanine + UDP-N-acetyl-D-glucosamine <=> Undecaprenyl-diphospho-N-acetylmuramoyl-(N-acetylglucosamine)-L-alanyl-gamma-D-glutamyl-L-lysyl-D-alanyl-D-alanine + UDP + H+  (cytosol)
   Genes: k141_22_16

Subsystem: Cell Wall/Membrane/Envelope Metabolism